Generated from the BioCyc Pathway/Genome Database Ruegeria pomeroyi DSS-3 (C-CoMP-STC/rpom-fba): One carbon pool by folate
Organism: an organism or community that the file does not name
5 reactions and 6 genes.
The model file names no subsystems; reactions are grouped by the subsystem or pathway that their identifiers have in BiGG, VMH, KEGG or MetaCyc, so a group may be only a fragment of its pathway.

- a 5-methyltetrahydrofolate + NAD(P)+ <=> a 5,10-methylenetetrahydrofolate + NAD(P)H + H+ in the CCO-CYTOSOL. 1.5.1.20-RXN, encoded by metF.
- a 5,10-methylenetetrahydrofolate + NADP+ <=> a 5,10-methenyltetrahydrofolate + NADPH in the CCO-CYTOSOL. METHYLENETHFDEHYDROG-NADP-RXN (EC 1.5.1.5), encoded by SPO_RS07940 or folD or folD.
- a 5,10-methenyltetrahydrofolate + H2O <=> an N10-formyltetrahydrofolate + H+ in the CCO-CYTOSOL. METHENYLTHFCYCLOHYDRO-RXN (EC 3.5.4.9), encoded by SPO_RS07940 or folD or folD.
- an N10-formyltetrahydrofolate + an L-methionyl-[initiator tRNAMet] <=> a tetrahydrofolate + an N-formyl-L-methionyl-[initiator tRNAmet] + H+ in the CCO-CYTOSOL. METHIONYL-TRNA-FORMYLTRANSFERASE-RXN (EC 2.1.2.9), encoded by fmt.
- a tetrahydrofolate + ATP + formate => an N10-formyltetrahydrofolate + ADP + phosphate in the CCO-CYTOSOL. FORMATETHFLIG-RXN (EC 6.3.4.3), encoded by SPO_RS07925 or SPO_RS15725.